One subsystem of R_gnavus (DriesClose/Validation-PaRMMoSaHN), a genome-scale metabolic model of an organism or community that the file does not name: 13 reactions and 4 genes.

1. Adenosine aminohydrolase, EC 3.5.4.4
   H2O + H+ + Adenosine -> NH3 + Inosine  (cytosol)
   Genes: BPNJPA_00375

2. inosine:phosphate alpha-D-ribosyltransferase, EC 2.4.2.1
   Phosphate + Inosine <-> Ribose 1-phosphate + HYXN  (cytosol)
   Genes: BPNJPA_00385 or BPNJPA_04320

3. Deoxyinosine:orthophosphate ribosyltransferase, EC 2.4.2.2, 2.4.2.4
   Phosphate + Deoxyinosine <-> HYXN + deoxyribose-1-phosphate  (cytosol)
   Genes: BPNJPA_00385 or BPNJPA_00405 or BPNJPA_04320

4. Deoxyguanosine:orthophosphate ribosyltransferase, EC 2.4.2.2, 2.4.2.4
   Phosphate + Deoxyguanosine <-> Guanine + deoxyribose-1-phosphate  (cytosol)
   Genes: BPNJPA_00385 or BPNJPA_00405 or BPNJPA_04320

5. guanosine:phosphate alpha-D-ribosyltransferase, EC 2.4.2.1
   Phosphate + Guanosine <-> Ribose 1-phosphate + Guanine  (cytosol)
   Genes: BPNJPA_00385 or BPNJPA_04320

6. Adenosine:phosphate alpha-D-ribosyltransferase, EC 2.4.2.1
   Phosphate + Adenosine <-> Adenine + Ribose 1-phosphate  (cytosol)
   Genes: BPNJPA_00385 or BPNJPA_04320

7. Deoxyadenosine:orthophosphate ribosyltransferase, EC 2.4.2.1
   Phosphate + Deoxyadenosine <-> Adenine + deoxyribose-1-phosphate  (cytosol)
   Genes: BPNJPA_00385 or BPNJPA_04320

8. deoxyuridine:orthophosphate 2-deoxy-D-ribosyltransferase, EC 2.4.2.2, 2.4.2.4
   Phosphate + Deoxyuridine <-> Uracil + deoxyribose-1-phosphate  (cytosol)
   Genes: BPNJPA_00385 or BPNJPA_00405 or BPNJPA_04320

9. purine-nucleoside:phosphate ribosyltransferase, EC 2.4.2.1
   Phosphate + Nebularine <-> Ribose 1-phosphate + Purine  (cytosol)
   Genes: BPNJPA_00385 or BPNJPA_04320

10. N-Ribosylnicotinamide:orthophosphate ribosyltransferase, EC 2.4.2.1
   Phosphate + N-Ribosylnicotinamide -> H+ + Ribose 1-phosphate + Nicotinamide  (cytosol)
   Genes: BPNJPA_00385 or BPNJPA_04320

11. Nicotinate D-ribonucleoside:orthophosphate ribosyltransferase, EC 2.4.2.1
   Phosphate + Nicotinate D-ribonucleoside -> H+ + Ribose 1-phosphate + Niacin  (cytosol)
   Genes: BPNJPA_00385 or BPNJPA_04320

12. Xanthosine:orthophosphate ribosyltransferase, EC 2.4.2.1
   Phosphate + Xanthosine -> Ribose 1-phosphate + XAN  (cytosol)
   Genes: BPNJPA_00385 or BPNJPA_04320

13. Deoxyadenosine aminohydrolase, EC 3.5.4.4
   H2O + H+ + Deoxyadenosine -> NH3 + Deoxyinosine  (cytosol)
   Genes: BPNJPA_00375

Genes: BPNJPA_00375, BPNJPA_00385, BPNJPA_04320, BPNJPA_00405

Subsystem: purine deoxyribonucleosides degradation I